Gut microbiome atlas model msp_0098: Lysine biosynthesis
Organism: Parabacteroides gordonii (metagenomic species pangenome msp_0098)
14 reactions.
The model file names no subsystems; reactions are grouped by the subsystem or pathway that their identifiers have in BiGG, VMH, KEGG or MetaCyc, so a group may be only a fragment of its pathway.

- H2O + N-acetyl-LL-2,6-diaminopimelate => Acetate + LL-2,6-Diaminopimelate in the cytosol. N6-Acetyl-LL-2,6-diaminoheptanedioate amidohydrolase (EC 3.5.1.47), no gene assigned.
- LL-2,6-Diaminopimelate <=> meso-2,6-Diaminopimelate in the cytosol. LL-2,6-Diaminoheptanedioate 2-epimerase (EC 5.1.1.7), no gene assigned.
- H+ + meso-2,6-Diaminopimelate => CO2 + L-Lysine in the cytosol. meso-2,6-Diaminoheptanedioate carboxy-lyase (EC 4.1.1.20), no gene assigned.
- NADH + 2-Oxoglutarate + L-Lysine + H+ => H2O + NAD + Saccharopine in the cytosol. N6-(L-1,3-Dicarboxypropyl)-L-lysine:NAD+ oxidoreductase (EC 1.5.1.7), no gene assigned.
- H2O + NADP + meso-2,6-Diaminopimelate <=> NADPH + NH3 + H+ + L-2-Amino-6-oxopimelate in the cytosol. meso-2,6-diaminoheptanedioate:NADP+ oxidoreductase (deaminating) (EC 1.4.1.16), no gene assigned.
- ATP + meso-2,6-Diaminopimelate + UDP-N-acetylmuramoyl-L-alanyl-D-glutamate => ADP + Phosphate + H+ + UDP-N-acetylmuramoyl-L-alanyl-D-gamma-glutamyl-meso-2-6-diaminopimelate in the cytosol. UDP-N-acetylmuramoyl-L-alanyl-D-glutamate:meso-2,6- (EC 6.3.2.13), no gene assigned.
- ATP + Ala-Ala + UDP-N-acetylmuramoyl-L-alanyl-D-gamma-glutamyl-meso-2-6-diaminopimelate => ADP + Phosphate + H+ + UDP-N-acetylmuramoyl-L-alanyl-D-glutamyl-6-carboxy-L-lysyl-D-alanyl- D-alanine in the cytosol. UDP-N-acetylmuramoyl-L-alanyl-D-glutamyl-meso-2,6- (EC 6.3.2.10, 6.3.2.15), no gene assigned.
- 2-Oxoglutarate + LL-2,6-Diaminopimelate => H2O + L-Glutamate + H+ + tetrahydrodipicolinate in the cytosol. LL-2,6-diaminoheptanedioate:2-oxoglutarate aminotransferase (EC 2.6.1.83), no gene assigned.
- 2-Oxoglutarate + N-acetyl-LL-2,6-diaminopimelate <=> L-Glutamate + L-2-Acetamido-6-oxopimelate in the cytosol. Acetyl-L,L-diaminopimelate aminotransferase (EC 2.6.1.-), no gene assigned.
- 2-Oxoglutarate + N-Succinyl-L-2,6-diaminopimelate <=> L-Glutamate + N-Succinyl-L-2-amino-6-oxopimelate in the cytosol. N-Succinyl-L-2,6-diaminoheptanedioate:2-ocoglytarate (EC 2.6.1.17), no gene assigned.
- CoA + N-Succinyl-L-2-amino-6-oxopimelate => H2O + Succinyl-CoA + tetrahydrodipicolinate in the cytosol. Succinyl-CoA:2,3,4,5-tetrahydropyridine-2,6-dicarboxylate (EC 2.3.1.117), no gene assigned.
- NAD + tetrahydrodipicolinate <=> NADH + H+ + Dihydrodipicolinate in the cytosol. 2,3,4,5-Tetrahydrodipicolinate:NAD+ oxidoreductase (EC 1.3.1.26), no gene assigned.
- NADP + tetrahydrodipicolinate <=> NADPH + H+ + Dihydrodipicolinate in the cytosol. 2,3,4,5-Tetrahydrodipicolinate:NADP+ oxidoreductase (EC 1.3.1.26), no gene assigned.
- H2O + Acetyl-CoA + tetrahydrodipicolinate <=> CoA + L-2-Acetamido-6-oxopimelate in the cytosol. Acetyl-CoA:L-2,3,4,5-tetrahydrodipicolinate N2-acetyltransferase (EC 2.3.1.89), no gene assigned.